output_orthofinder_from_HS (PaulineGHG/aucomana): lipid IVA biosynthesis (2,3-diamino-2,3-dideoxy-D-glucopyranose-containing)
Organism: an organism or community that the file does not name
4 reactions and 4 genes.

1. UDP-3-O-[3-hydroxymyristoyl] glucosamine N-acyltransferase
   a (3R)-3-hydroxydodecanoyl-[acp] + UDP-3-N-[(3R)-3-hydroxyhexanoyl]-α-3-amino-3-deoxy-D-glucosamine → UDP-2-N-[(3R)-3-hydroxydodecanoyl]-3-N-[(3R)-3-hydroxyhexanoyl]-α-3-amino-3-deoxy-D-glucosamine + a soluble [acyl-carrier protein] + H+  (cytosol)
   Genes: ECIAI1_0179

2. UDP-2,3-diacylglucosamine hydrolase
   UDP-2-N-[(3R)-3-hydroxydodecanoyl]-3-N-[(3R)-3-hydroxyhexanoyl]-α-3-amino-3-deoxy-D-glucosamine + H2O → lipid X (Brucella) + UMP + 2 H+  (cytosol)
   Genes: ECIAI1_0526

3. lipid-A-disaccharide synthase
   lipid X (Brucella) + UDP-2-N-[(3R)-3-hydroxydodecanoyl]-3-N-[(3R)-3-hydroxyhexanoyl]-α-3-amino-3-deoxy-D-glucosamine → dephospho-lipid IVA (Brucella) + UDP + H+  (cytosol)
   Genes: ECIAI1_0182

4. tetraacyldisaccharide 4'-kinase
   dephospho-lipid IVA (Brucella) + ATP → lipid IVA (Brucella) + ADP + H+  (cytosol)
   Genes: ECIAI1_0956